Folate metabolism in Clostridium botulinum H04402 065
Subsystem of AGORA2 Clostridium botulinum H04402 065, a genome-scale metabolic model of Clostridium botulinum H04402 065, version 2.01. It holds 28 reactions and 28 genes.

reaction | equation | compartment | EC | gene rule | PMID
5MTHFGLUNFT: 5-Formyltetrahydrofolate:L-glutamate N-formiminotransferase | 5-formyltetrahydrofolate(2-) + L-glutamate ⇌ H+ + N-Formyl-L-glutamate + 5,6,7,8-Tetrahydrofolate | cytosol | - | H04402_RS12390 or WP_045540425.1 | -
DHFR: Dihydrofolate Reductase | 7,8-Dihydrofolate + H+ + NADPH ⇌ NADP+ + 5,6,7,8-Tetrahydrofolate | cytosol | 1.5.1.3 | 941968.4.245_12.peg or 941968.4.872_13.peg | -
FPGS_tm: TetrahydrofolateL-glutamate gamma-ligase (ADP-forming) | ATP + L-glutamate + 5,6,7,8-Tetrahydrofolate → ADP + H+ + phosphate + Tetrahydrofolyl-[Glu](2) | cytosol | 6.3.2.17 | 941968.4.3226_11_19.peg | -
FTHFL: Formate-Tetrahydrofolate Ligase | ATP + Formate + 5,6,7,8-Tetrahydrofolate → 10-Formyltetrahydrofolate + ADP + phosphate | cytosol | 6.3.2.17 | WP_014521995.1 or H04402_RS17835 | -
FPGS7: Folylpolyglutamate Synthetase (10Fthf) | 10-Formyltetrahydrofolate + ATP + 4 L-glutamate → 10-formyltetrahydrofolate-[Glu](5) + ADP + 3 H2O + H+ + phosphate | cytosol | 6.3.2.17 | H04402_RS15750 and H04402_RS15750 | -
MTHFC: Methenyltetrahydrofolate Cyclohydrolase | H2O + 5,10-Methenyltetrahydrofolate ⇌ 10-Formyltetrahydrofolate + H+ | cytosol | 3.5.4.9 | (H04402_RS17835 or WP_014521995.1) or (H04402_RS06155 and H04402_RS06155) | -
GLUFORT: Glutamate formiminotransferase (EC 2.1.2.5) @ Glutamate formyltransferase | 5-Formiminotetrahydrofolate + L-glutamate ⇌ N-Formimidoyl-L-glutamate + H+ + 5,6,7,8-Tetrahydrofolate | cytosol | 2.1.2.5 | H04402_RS12390 or WP_045540425.1 | -
GLYCL: Glycine Cleavage System | Glycine + NAD+ + 5,6,7,8-Tetrahydrofolate → CO2 + 5,10-Methylenetetrahydrofolate + NADH + Ammonium | cytosol | 2.1.2.10 | WP_014521596.1 or H04402_RS14410 | -
METFR: methylenetetrahydrofolate reductase NADPH2 | 5-Methyltetrahydrofolate + NADP+ ⇌ 2 H+ + 5,10-Methylenetetrahydrofolate + NADPH | cytosol | 1.5.1.20 | H04402_RS08345 | -
MTHFD: Methylenetetrahydrofolate Dehydrogenase (NADP) | 5,10-Methylenetetrahydrofolate + NADP+ ⇌ 5,10-Methenyltetrahydrofolate + NADPH | cytosol | 1.5.1.5 | H04402_RS06155 and H04402_RS06155 | -
FOMETR: aminomethyltransferase | 5-formyltetrahydrofolate(2-) + H+ ⇌ H2O + 5,10-Methenyltetrahydrofolate | cytosol | - | WP_014521596.1 or H04402_RS14410 | -
FORTHFC: Formiminotetrahydrofolate Cyclodeaminase (Ec 4.3.1.4) | 5-Formiminotetrahydrofolate + 2 H+ ⇌ 5,10-Methenyltetrahydrofolate + Ammonium | cytosol | 3.2.1.18 | H04402_RS06150 | -
THFHL: rxn03005 | N2-Formyl-N1-(5-phospho-D-ribosyl)glycinamide + 2 H+ + 5,6,7,8-Tetrahydrofolate ⇌ N1-(5-Phospho-D-ribosyl)glycinamide + H2O + 5,10-Methenyltetrahydrofolate | cytosol | - | H04402_RS14410 or WP_014521596.1 | -
AKP1: alkaline phosphatase (Dihydroneopterin) | 7,8-dihydroneopterin 3-triphosphate(4-) + 3 H2O → Dihydroneopterin + 2 H+ + 3 phosphate | cytosol | 3.1.3.1 | WP_041926533.1 or WP_014521585.1 | -
DHNPA: dihydroneopterin aldolase | Dihydroneopterin → 2-Amino-4-hydroxy-6-hydroxymethyl-7,8-dihydropteridine + glycolaldehyde | cytosol | 4.1.2.25 | 941968.4.871_8.peg | -
DHPS: dihydropteroate synthase | 2-Amino-4-hydroxy-6-hydroxymethyl-7,8-dihydropteridine + 4-Aminobenzoate → Dihydropteroate + H2O | cytosol | 2.5.1.15 | (WP_050926828.1 or H04402_RS04420) or WP_014520561.1 | -
DHFS: dihydrofolate synthase | ATP + Dihydropteroate + L-glutamate → ADP + 7,8-Dihydrofolate + H+ + phosphate | cytosol | 6.3.2.12 | 941968.4.3226_11_19.peg | -
DHFOR2: dihydrofolate reductase | 7,8-Dihydrofolate + NADP+ ⇌ Folate + NADPH | cytosol | 1.5.1.3 | (WP_012101202.1 or H04402_RS01405) or H04402_RS04420 | -
HPPK: 2-amino-4-hydroxy-6-hydroxymethyldihydropteridine diphosphokinase | 2-Amino-4-hydroxy-6-hydroxymethyl-7,8-dihydropteridine + ATP → 2-Amino-4-hydroxy-6-hydroxymethyl-7,8-dihydropteridine diphosphate + AMP + H+ | cytosol | 2.7.6.3 | 941968.4.874.peg | -
FOLD3: dihydropteroate synthase | 2-Amino-4-hydroxy-6-hydroxymethyl-7,8-dihydropteridine diphosphate + 4-Aminobenzoate → Dihydropteroate + Diphosphate | cytosol | 2.5.1.15 | 941968.4.872_13.peg | -
DAPMDH: Meso-diaminopimelate D-dehydrogenase | meso-2,6-Diaminoheptanedioate + H2O + NADP+ ⇌ H+ + L-2-Amino-6-oxopimelate + NADPH + Ammonium | cytosol | 1.4.1.16 | 941968.4.3415.peg | -
DNTPPA: Dihydroneopterin triphosphate pyrophosphatase | 7,8-dihydroneopterin 3-triphosphate(4-) + H2O → Dihydroneopterin monophosphate + H+ + Diphosphate | cytosol | 3.6.1.- | - | -
DNMPPA: Dihydroneopterin monophosphate dephosphorylase | Dihydroneopterin monophosphate + H2O → Dihydroneopterin + phosphate | cytosol | 3.6.1.- | - | -
FTHFCL: 5-Formethyltetrahydrofolate Cyclo-Ligase | 5-formyltetrahydrofolate(2-) + ATP → ADP + 5,10-Methenyltetrahydrofolate + phosphate | cytosol | 6.3.3.2 | H04402_RS13130 or WP_014521398.1 | -
r0120: GTP 7, 8-8, 9-Dihydrolase | GTP + H2O → Formamidopyrimidine nucleoside triphosphate | cytosol | 3.5.4.16 | H04402_RS08035 or (H04402_RS01595 or WP_014519587.1) | -
r0775: Formamidopyrimidine Nucleoside Triphosphate 7, 8-8, 9-Dihydrolase | Formamidopyrimidine nucleoside triphosphate + H2O → 2,5-Diaminopyrimidine nucleoside triphosphate + Formate + H+ | cytosol | 3.5.4.16 | H04402_RS08035 or (H04402_RS01595 or WP_014519587.1) | -
r0777: GTP 7, 8-8, 9-Dihydrolase | 2,5-Diaminopyrimidine nucleoside triphosphate → 2,5-Diamino-6-(5-triphosphoryl-3,4-trihydroxy-2-oxopentyl)- amino-4-oxopyrimidine | cytosol | 3.5.4.16 | H04402_RS08035 or (H04402_RS01595 or WP_014519587.1) | -
r0708: 2-Amino-4-Hydroxy-6- (Erythro-1, 2, 3-Trihydroxypropyl) Dihydropteridine Triphosphate 7, 8-8, 9-Dihydrolase | 7,8-dihydroneopterin 3-triphosphate(4-) + H2O → 2,5-Diamino-6-(5-triphosphoryl-3,4-trihydroxy-2-oxopentyl)- amino-4-oxopyrimidine | cytosol | 3.5.4.16 | H04402_RS08035 or (H04402_RS01595 or WP_014519587.1) | -